iECED1_1282 (pascalaldo/bigg_models_data): Glycine and Serine Metabolism
Organism: an organism or community that the file does not name
14 reactions and 14 genes.

reaction | equation | compartment | EC | gene rule | PMID
DSERDHr: D-serine dehydrogenase | D-Serine + Nicotinamide adenine dinucleotide phosphate ⇌ H+ + 2-Aminomalonate semialdehyde + Nicotinamide adenine dinucleotide phosphate - reduced | cytosol | - | ECED1_1667 | -
LSERDHr: L-serine dehydrogenase | L-Serine + Nicotinamide adenine dinucleotide phosphate ⇌ H+ + 2-Aminomalonate semialdehyde + Nicotinamide adenine dinucleotide phosphate - reduced | cytosol | 1.1.1.276 | ECED1_1667 | -
GLYCK2: glycerate kinase | ATP + (R)-Glycerate → H+ + D-Glycerate 2-phosphate + ADP | cytosol | 2.7.1.165, 2.7.1.31 | ECED1_3785 | -
MTRPOX: N-methyltryptophan oxidase | N-Methyltryptophan + O2 + H2O → Hydrogen peroxide + L-Tryptophan + Formaldehyde | cytosol | 1.5.3.2 | ECED1_1203 | -
PGCD: phosphoglycerate dehydrogenase | 3-Phospho-D-glycerate + Nicotinamide adenine dinucleotide → 3-Phosphohydroxypyruvate + H+ + Nicotinamide adenine dinucleotide - reduced | cytosol | 1.1.1.95 | ECED1_3371 | -
PSERT: phosphoserine transaminase | 3-Phosphohydroxypyruvate + L-Glutamate → 2-Oxoglutarate + O-Phospho-L-serine | cytosol | 2.6.1.52 | ECED1_0934 | -
PSP_L: phosphoserine phosphatase (L-serine) | O-Phospho-L-serine + H2O → Phosphate + L-Serine | cytosol | 3.1.3.3 | ECED1_5259 | -
GHMT2r: glycine hydroxymethyltransferase, reversible | L-Serine + 5,6,7,8-Tetrahydrofolate ⇌ Glycine + H2O + 5,10-Methylenetetrahydrofolate | cytosol | 2.1.2.1 | ECED1_2978 | -
GLYAT: glycine C-acetyltransferase | Acetyl-CoA + Glycine ⇌ Coenzyme A + L-2-Amino-3-oxobutanoate | cytosol | 2.3.1.29, 2.3.1.37 | ECED1_4303 | -
SERD_L: L-serine deaminase | L-Serine → Ammonium + Pyruvate | cytosol | 4.3.1.15, 4.3.1.17, 4.3.1.19 | ECED1_3777 or ECED1_2017 or ECED1_2017 or ECED1_4399 | -
PSP_Lpp: phospho-L-serine phosphatase (periplasmic) | H2O + O-Phospho-L-serine → Phosphate + L-Serine | periplasm | 3.1.3.3 | ECED1_4780 | -
SARCOX: sarcosine oxidase | Sarcosine + O2 + H2O → Glycine + Hydrogen peroxide + Formaldehyde | cytosol | 1.5.3.1 | ECED1_1203 | -
SERD_D: D-serine deaminase | D-Serine → Ammonium + Pyruvate | cytosol | 4.3.1.18 | ECED1_2813 | -
THRD: L-threonine dehydrogenase | L-Threonine + Nicotinamide adenine dinucleotide → H+ + L-2-Amino-3-oxobutanoate + Nicotinamide adenine dinucleotide - reduced | cytosol | 1.1.1.103 | ECED1_4302 | -

Genes: ECED1_1667, ECED1_2978, ECED1_4303, ECED1_3785, ECED1_1203, ECED1_3371, ECED1_0934, ECED1_5259, ECED1_4780, ECED1_2813, ECED1_3777, ECED1_2017, ECED1_4399, ECED1_4302